alpha-Linolenic acid metabolism in Microlunatus phosphovorus (strain ATCC 700054 / DSM 10555 / JCM 9379 / NBRC 101784 / NCIMB 13414 / VKM Ac-1990 / NM-1)
Subsystem of Path2Models BMID000000141868, a genome-scale metabolic model of Microlunatus phosphovorus (strain ATCC 700054 / DSM 10555 / JCM 9379 / NBRC 101784 / NCIMB 13414 / VKM Ac-1990 / NM-1). It holds 7 reactions and 8 genes.
The model assigns no subsystems; reactions are grouped by the KEGG pathway of their KEGG reaction, so a group may be only a fragment of its pathway. Arrows are two-way because the pipeline did not curate directions.

1. R07899 (MNXR17658_i), EC 2.3.1.16
   CoA + OPC4-3-ketoacyl-CoA <-> acetyl-CoA(4-) + jasmonoyl-CoA  (intracellular)
   Genes: MLP_23090 or MetaCyc_GHBY_2959_MONOMER or MetaCyc_GHBY_3728_MONOMER or MetaCyc_GHBY_2327_MONOMER
   KEGG R07899

2. R07902 (MNXR60559_i), EC 3.1.2.20, 3.2.1.-
   H2O + jasmonoyl-CoA <-> H(+) + CoA + (+)-7-iso-jasmonate  (intracellular)
   Genes: MetaCyc_GHBY_2205_MONOMER
   KEGG R07902

3. R07895 (MNXR17654_i), EC 2.3.1.16
   CoA + OPC6-3-ketoacyl-CoA <-> acetyl-CoA(4-) + OPC4-CoA  (intracellular)
   Genes: MLP_23090 or MetaCyc_GHBY_2959_MONOMER or MetaCyc_GHBY_3728_MONOMER or MetaCyc_GHBY_2327_MONOMER
   KEGG R07895

4. R07891 (MNXR17650_i), EC 2.3.1.16
   CoA + OPC8-3-ketoacyl-CoA <-> acetyl-CoA(4-) + OPC6-CoA  (intracellular)
   Genes: MLP_23090 or MetaCyc_GHBY_2959_MONOMER or MetaCyc_GHBY_3728_MONOMER or MetaCyc_GHBY_2327_MONOMER
   KEGG R07891

5. R07894 (MNXR17653_i), EC 1.1.1.211, 1.1.1.35
   H(+) + NADH(2-) + OPC6-3-ketoacyl-CoA <-> OPC6-3-hydroxyacyl-CoA + NAD(+)  (intracellular)
   Genes: MetaCyc_GHBY_330_MONOMER or MetaCyc_GHBY_2326_MONOMER or MetaCyc_GHBY_4741_MONOMER
   KEGG R07894

6. R07898 (MNXR17657_i), EC 1.1.1.211, 1.1.1.35
   H(+) + NADH(2-) + OPC4-3-ketoacyl-CoA <-> OPC4-3-hydroxyacyl-CoA + NAD(+)  (intracellular)
   Genes: MetaCyc_GHBY_330_MONOMER or MetaCyc_GHBY_2326_MONOMER or MetaCyc_GHBY_4741_MONOMER
   KEGG R07898

7. R07890 (MNXR17649_i), EC 1.1.1.211, 1.1.1.35
   H(+) + NADH(2-) + OPC8-3-ketoacyl-CoA <-> OPC8-3-hydroxyacyl-CoA + NAD(+)  (intracellular)
   Genes: MetaCyc_GHBY_330_MONOMER or MetaCyc_GHBY_2326_MONOMER or MetaCyc_GHBY_4741_MONOMER
   KEGG R07890

Genes: MLP_23090, MetaCyc_GHBY_2959_MONOMER, MetaCyc_GHBY_3728_MONOMER, MetaCyc_GHBY_2327_MONOMER, MetaCyc_GHBY_2205_MONOMER, MetaCyc_GHBY_330_MONOMER, MetaCyc_GHBY_2326_MONOMER, MetaCyc_GHBY_4741_MONOMER